Propanoate metabolism in an organism or community that the file does not name
Subsystem of SRR9222173.asm1 (Gibbons-Lab/2021_microbiome_course_data), a genome-scale metabolic model of an organism or community that the file does not name. It holds 5 reactions and 7 genes.
The model file names no subsystems; reactions are grouped by the subsystem or pathway that their identifiers have in BiGG, VMH, KEGG or MetaCyc, so a group may be only a fragment of its pathway.

1. Acetyl-CoA synthase (propionate), EC 6.2.1.17
   ATP + CoA + Propionate (n-C3:0) → AMP + Propanoyl-CoA + Diphosphate  (cytosol)
   Genes: k141_48_245 or k141_77_180
   MetaNetX MNXR95222

2. PACPT_1
   CoA + Propionyladenylate ⇌ AMP + Propanoyl-CoA  (cytosol)
   Genes: k141_48_239 or k141_77_180

3. Propionyl-CoA carboxylase, EC 6.4.1.3
   ATP + Bicarbonate + Propanoyl-CoA → ADP + H+ + (S)-Methylmalonyl-CoA + Phosphate  (cytosol)
   Genes: k141_17_93 or k141_83_17 or (k141_32_93 and k141_83_18)
   Rhea 23720, 23721; KEGG R01859; MetaNetX MNXR103100

4. APAT_1
   ATP + Propionate (n-C3:0) ⇌ Propionyladenylate + Diphosphate  (cytosol)
   Genes: k141_48_239 or k141_77_180

5. (S)-Methylmalonate semialdehyde:NAD+ oxidoreductase (CoA-propanoylating), EC 1.2.1.27
   CoA + (S)-Methylmalonate semialdehyde + NAD+ → CO2 + NADH + Propanoyl-CoA  (cytosol)
   Rhea 31047, 31048; KEGG R00935; MetaNetX MNXR101666